Cardiolipin Biosynthesis CL(i-12:0/i-13:0/a-15:0/i-12:0)[rac] (SMP0495728)

Organism: Mus musculus
Category: Metabolite Pathway / Metabolic

Summary
Cardiolipin (CL) is an important component of the inner mitochondrial membrane where it constitutes about 20% of the total lipid composition. It is essential for the optimal function of numerous enzymes that are involved in mitochondrial energy metabolism (Wikipedia). Cardiolipin biosynthesis occurs mainly in the mitochondria, but there also exists an alternative synthesis route for CDP-diacylglycerol that takes place in the endoplasmic reticulum. This second route may supplement this pathway. All membrane-localized enzymes are coloured dark green in the image. First, dihydroxyacetone phosphate (or glycerone phosphate) from glycolysis is used by the cytosolic enzyme glycerol-3-phosphate dehydrogenase [NAD(+)] to synthesize sn-glycerol 3-phosphate. Second, the mitochondrial outer membrane enzyme glycerol-3-phosphate acyltransferase esterifies an acyl-group to the sn-1 position of sn-glycerol 3-phosphate to form 1-acyl-sn-glycerol 3-phosphate (lysophosphatidic acid or LPA). Third, the enzyme 1-acyl-sn-glycerol-3-phosphate acyltransferase converts LPA into phosphatidic acid (PA or 1,2-diacyl-sn-glycerol 3-phosphate) by esterifying an acyl-group to the sn-2 position of the glycerol backbone. PA is then transferred to the inner mitochondrial membrane to continue cardiolipin synthesis. Fourth, magnesium-dependent phosphatidate cytidylyltransferase catalyzes the conversion of PA into CDP-diacylglycerol. Fifth, CDP-diacylglycerol--glycerol-3-phosphate 3-phosphatidyltransferase synthesizes phosphatidylglycerophosphate (PGP). Sixth, phosphatidylglycerophosphatase and protein-tyrosine phosphatase dephosphorylates PGP to form phosphatidylglycerol (PG). Last, cardiolipin synthase catalyzes the synthesis of cardiolipin by transferring a phosphatidyl group from a second CDP-diacylglycerol to PG. It requires a divalent metal cation cofactor.

Proteins
Glycerol-3-phosphate dehydrogenase [NAD(+)], cytoplasmic (Gpd1, P13707); Glycerol-3-phosphate dehydrogenase [NAD(+)], cytoplasmic (Gpd1, Q5DTS5); 1-Acyl-sn-glycerol-3-phosphate acyltransferase epsilon (Agpat5, Q9D1E8); 1-acyl-sn-glycerol-3-phosphate acyltransferase epsilon (Agpat5, Q8CGN6); Phosphatidate cytidylyltransferase 2 (Cds2, Q99L43); Phosphatidate cytidylyltransferase 2 (Cds2, Q6NSU1); CDP-diacylglycerol--glycerol-3-phosphate 3-phosphatidyltransferase, mitochondrial (Pgs1, Q8BHF7); CDP-diacylglycerol--glycerol-3-phosphate 3-phosphatidyltransferase, mitochondrial (Pgs1, Q8R4R7); Phosphatidylglycerophosphatase and protein-tyrosine phosphatase 1 (Ptpmt1, Q66GT5); Phosphatidylglycerophosphatase and protein-tyrosine phosphatase 1 (Ptpmt1, Q9D622); Glycerol-3-phosphate acyltransferase; Cardiolipin synthase

Genes in the diagram
Gpam, Crls1

Metabolites
CDP-DG(a-15:0/i-12:0); CDP-DG(i-12:0/i-13:0); Coenzyme A; Cytidine monophosphate; Cytidine triphosphate; Dihydroxyacetone phosphate; Glycerol 3-phosphate; Hydrogen Ion; Isododecanoyl-CoA; Isotridecanoyl-CoA; LysoPA(i-12:0/0:0); NAD; NADH; PA(i-12:0/i-13:0); PG(16:0/16:0); PGP(i-12:0/i-13:0); Phosphate; Pyrophosphate; Water

Reactions among these elements
1. Dihydroxyacetone phosphate + NADH => Glycerol 3-phosphate + NAD; catalyst: Glycerol-3-phosphate dehydrogenase [NAD(+)], cytoplasmic (Gpd1)
2. Isododecanoyl-CoA + Glycerol 3-phosphate => Coenzyme A + LysoPA(i-12:0/0:0); catalyst: Glycerol-3-phosphate acyltransferase
3. LysoPA(i-12:0/0:0) + Isotridecanoyl-CoA => PA(i-12:0/i-13:0) + Coenzyme A; catalyst: 1-Acyl-sn-glycerol-3-phosphate acyltransferase epsilon
4. Cytidine triphosphate + PA(i-12:0/i-13:0) => Pyrophosphate + CDP-DG(i-12:0/i-13:0); catalyst: Phosphatidate cytidylyltransferase 2
5. CDP-DG(i-12:0/i-13:0) + Glycerol 3-phosphate => PGP(i-12:0/i-13:0) + Cytidine monophosphate; catalyst: CDP-diacylglycerol--glycerol-3-phosphate 3-phosphatidyltransferase, mitochondrial

References
PMID 3027100, PMID 3755721, PMID 3015943, PMID 1721057, PMID 16682971, PMID 16141072